One subsystem of AGORA2 Pseudomonas aeruginosa LCT PA102, a genome-scale metabolic model of Pseudomonas aeruginosa LCT PA102, version 2.01: 14 reactions and 22 genes.
Reactions are grouped by the subsystem they have in other AGORA2 strains.

- Muconolactone <=> 5-Oxo-4,5-dihydrofuran-2-acetate in the cytoplasm. 2-Oxo-2,5-dihydrofuran-5-acetate delta3-delat2-isomerase (EC 5.3.3.4), encoded by W7O_RS0130225.
- 5-Oxo-4,5-dihydrofuran-2-acetate + H2O => 3-Oxoadipate + H+ in the cytoplasm. 3-oxoadipate enol-lactone hydrolase (EC 3.1.1.24), encoded by W7O_RS0117815 or W7O_RS0119145.
- Protocatechuate + O2 => 3-Carboxy-cis,cis-muconate + 2 H+ in the cytoplasm. protocatechuate 3,4-dioxygenase (EC 1.13.11.3), encoded by W7O_RS0117425 or W7O_RS0117420.
- 2-Carboxy-2,5-dihydro-5-oxofuran-2-acetate <=> 3-Carboxy-cis,cis-muconate + H+ in the cytoplasm. 2-Carboxy-2,5-dihydro-5-oxofuran-2-acetate lyase (decyclizing) (EC 5.5.1.2), encoded by WP_003145060.1 or W7O_RS0124040 or W7O_RS0117810.
- benzoate + H+ + NADH + O2 => cis-1,2-dihydroxycyclohexa-3,5-diene-1-carboxylate + NAD+ in the cytoplasm. benzoate 1,2-dioxygenase (EC 1.14.12.10), encoded by W7O_RS0130200 or W7O_RS0130180 or W7O_RS0130205 or W7O_RS0130175.
- cis-1,2-dihydroxycyclohexa-3,5-diene-1-carboxylate + NAD+ => Catechol + CO2 + H+ + NADH in the cytoplasm. 1,2-dihydrodihydroxybenzoate dehydrogenase (EC 1.3.1.25), encoded by W7O_RS0130190.
- Catechol + O2 => cis,cis-Muconate + H+ in the cytoplasm. catechol 1,2-dioxygenase (EC 1.13.11.1), encoded by W7O_RS0130230 or WP_016852833.1 or WP_016852833.1 or W7O_RS0130230.
- cis,cis-Muconate + H+ <=> mucolactone in the cytoplasm. muconate cycloisomerase (EC 5.5.1.1), encoded by W7O_RS0130220 or WP_016852832.1.
- benzoate + H+ + NADPH + O2 => cis-1,2-dihydroxycyclohexa-3,5-diene-1-carboxylate + NADP+ in the cytoplasm. Benzoate 1,2-dioxygenase, NADP (EC 1.14.12.10), encoded by W7O_RS0130200 or W7O_RS0130180 or W7O_RS0130205 or W7O_RS0130175.
- 4-Carboxy-2-hydroxymuconate semialdehyde + H2O <=> 4-Carboxy-2-oxo-4-pentenoate + Formate + H+ in the cytoplasm. 4-Carboxy-2-hydroxymuconate semialdehyde Hydrolase, encoded by W7O_RS0127130.
- 2-Carboxy-2,5-dihydro-5-oxofuran-2-acetate + H+ => 5-Oxo-4,5-dihydrofuran-2-acetate + CO2 in the cytoplasm. 4-carboxymuconolactone decarboxylase (EC 4.1.1.44), encoded by WP_003084072.1 or W7O_RS0110785 or W7O_RS0117820 or WP_003085205.1.
- 3-Chlorocatechol + O2 <=> 2-Chloro-cis,cis-muconate + 2 H+ in the cytoplasm. catechol:oxygen 1,2-oxidoreductase, encoded by WP_016852833.1 or W7O_RS0130230.
- O2 + 3,4,6-Trichlorocatechol <=> 2 H+ + 2,3,5-Trichloro-cis,cis-muconate in the cytoplasm. catechol:oxygen 1,2-oxidoreductase, encoded by WP_016852833.1 or W7O_RS0130230.
- 4-Chlorocatechol + O2 <=> 3-Chloro-cis,cis-muconate + 2 H+ in the cytoplasm. catechol 1,2-dioxygenase, encoded by WP_016852833.1 or W7O_RS0130230.

Genes: W7O_RS0130225, W7O_RS0117425, W7O_RS0117420, W7O_RS0130200, W7O_RS0130180, W7O_RS0130205, W7O_RS0130175, W7O_RS0130190, W7O_RS0130230, WP_016852833.1, W7O_RS0127130, WP_003084072.1, W7O_RS0110785, W7O_RS0117820, WP_003085205.1, W7O_RS0130220, WP_016852832.1, W7O_RS0117815, W7O_RS0119145, WP_003145060.1, W7O_RS0124040, W7O_RS0117810

Subsystem: Benzoate degradation